One subsystem of SRR22360831_bin.3 (ParkinsonLab/Chicken_microbiome), a genome-scale metabolic model of an organism or community that the file does not name: 3 reactions and 2 genes.
The model file names no subsystems; reactions are grouped by the subsystem or pathway that their identifiers have in BiGG, VMH, KEGG or MetaCyc, so a group may be only a fragment of its pathway.

- 2 H+ + NADH + beta-Alanine <=> H2O + NAD + 3-Aminopropanal in the cytosol. 3-aminopropanal:NAD+ oxidoreductase (EC 1.2.1.3, 1.1.1.70), encoded by k141_103231_2168_744 or k141_8208_1783_623.
- H2O + NAD + 4-Aminobutanal => 2 H+ + NADH + GABA in the cytosol. 4-aminobutanal:NAD+ 1-oxidoreductase (EC 1.2.1.3, 1.1.1.70), encoded by k141_103231_2168_744 or k141_8208_1783_623.
- 2 H2O + NAD + 1-Pyrroline => 2 H+ + NADH + GABA in the cytosol. 1-pyrroline dehydrogenase (EC 1.2.1.19, 1.5.1.35), encoded by k141_103231_2168_744.

Subsystem: putrescine degradation IV